Lactobacillus ruminis CAG:367 (Tjmoutinho/Lactobacillus): Tryptophan metabolism
Organism: Ligilactobacillus ruminis CAG:367
3 reactions and 2 genes.
The model file names no subsystems; reactions are grouped by the subsystem or pathway that their identifiers have in BiGG, VMH, KEGG or MetaCyc, so a group may be only a fragment of its pathway.

reaction | equation | compartment | EC | gene rule | PMID
rxn03366 | H2O + NADP + 5-(2'-Formylethyl)-4,6-dihydroxypicolinate <=> NADPH + 2 H+ + 5-(2'-Carboxyethyl)-4,6-dihydroxypicolinate | cytosol | 1.2.1.- | 1263085_._3_._peg_._1532 | -
rxn03365 | H2O + NAD + 5-(2'-Formylethyl)-4,6-dihydroxypicolinate <=> NADH + 2 H+ + 5-(2'-Carboxyethyl)-4,6-dihydroxypicolinate | cytosol | 1.2.1.- | 1263085_._3_._peg_._1532 | -
Indole-3-acetamide amidohydrolase | H2O + Indole-3-acetamide => NH3 + Indoleacetate | cytosol | 3.5.1.4 | 1263085_._3_._peg_._328 | -